Toluene degradation in Citrobacter freundii 4 7 47CFAA
Subsystem of AGORA2 Citrobacter freundii 4 7 47CFAA, a genome-scale metabolic model of Citrobacter freundii 4 7 47CFAA, version 2.01. It holds 4 reactions and 5 genes.

1. (3S)-3-Hydroxyacyl-CoA:NAD+ oxidoreductase (3HACOAOR)
   (Hydroxymethylphenyl)succinyl-CoA + NAD+ ⇌ Benzoylsuccinyl-CoA + H+ + NADH  (cytosol)
   Genes: HMPREF9428_RS15770 or HMPREF9428_RS05670 or HMPREF9428_RS01130

2. 3-Methylbenzaldehyde: NADP+ Oxidoreductase (3MBALDOR)
   3-Methylbenzaldehyde + H2O + NADP+ ⇌ 2 H+ + m-toluate + NADPH  (cytosol)
   Genes: WP_003825455.1

3. benzaldehyde:NADP+ oxidoreductase (BZALDOR)
   Benzaldehyde + H2O + NADP+ ⇌ benzoate + 2 H+ + NADPH  (cytosol)
   Genes: WP_003825455.1

4. 4-Carboxymethyl-4-methylbut-2-en-1,4-olide methylmutase (CMMBMM)
   4-Methylmuconolactone ⇌ 3-Methylmuconolactone  (cytosol)
   Genes: WP_003831107.1

Genes: HMPREF9428_RS15770, HMPREF9428_RS05670, HMPREF9428_RS01130, WP_003825455.1, WP_003831107.1